Full_Data_Base.xml (MarindeMasLab/THG_The-Human-GEM-protocol): Retinol metabolism
Organism: an organism or community that the file does not name
31 reactions and 49 genes.

- Retinol + NAD+ → Retinal + NADH + H+ in the endoplasmic reticulum. R02124_endoplasmic reticulum (EC 1.1.1.1), encoded by RDH16.
- Retinol + NAD+ → Retinal + NADH + H+ in the nucleus. R02124_nucleus (EC 1.1.1.1), encoded by ADH1B or ADH4.
- Retinol + NAD+ → Retinal + NADH + H+ in the extracellular space. R02124_extracellular (EC 1.1.1.1), encoded by ADH6.
- all-trans-13,14-Dihydroretinol + Acceptor → Retinol + Reduced acceptor in the cytosol. R07163_cytosol (EC 1.3.99.23), encoded by RETSAT.
- Retinol + NAD+ → Retinal + NADH + H+ in the cytosol. R02124_cytosol (EC 1.1.1.1), encoded by SDR16C5 or HSD17B11 or HSD17B7 or ADH6 or HSD17B6 or HSD17B3 or HSD17B2 or ADH1B or ADH5 or HSD17B1 or S or RDH16 or ADH4.
- Retinal + 2 NAD+ + H2O → Retinoate + 2 NADH + H+ in the cytosol. R02123_cytosol (EC 1.2.1.36), encoded by ALDH1A3 or ALDH1A2 or ALDH1A1.
- 1.5 Retinoate + [Reduced NADPH---hemoprotein reductase] + 1.5 Oxygen → 1.5 all-trans-4-Hydroxyretinoic acid + [Oxidized NADPH---hemoprotein reductase] + 1.5 H2O in the cytosol. R08392_cytosol (EC 1.14.14.1), encoded by POR or CYP2B6 or CYP2C9 or CYP2G1P or CYP1A2 or CYP2A6 or CYP2U1 or CYP2C19 or CYP1B1 or CYP3A4 or CYP4X1 or CYP2E1 or CYP2S1 or CYP2J2.
- 1.5 Retinoate + [Reduced NADPH---hemoprotein reductase] + 1.5 Oxygen → 1.5 all-trans-18-Hydroxyretinoic acid + [Oxidized NADPH---hemoprotein reductase] + 1.5 H2O in the cytosol. R08390_cytosol (EC 1.14.14.1), encoded by POR or CYP2B6 or CYP2C9 or CYP2G1P or CYP1A2 or CYP2A6 or CYP2U1 or CYP2C19 or CYP1B1 or CYP3A4 or CYP4X1 or CYP2E1 or CYP2S1 or CYP2J2.
- NADPH + Oxygen + 2 H+ + Retinoate → H2O + NADP+ + all-trans-5,6-Epoxyretinoic acid in the cytosol. R08391_cytosol (EC 1.14.14.1), encoded by POR or CYP2B6 or CYP2C9 or CYP2G1P or CYP1A2 or CYP2A6 or CYP2U1 or CYP2C19 or CYP1B1 or CYP3A4 or CYP4X1 or CYP2E1 or CYP2S1 or CYP2J2.
- Retinoate + UDP-glucuronate → all-trans-Retinoyl-beta-glucuronide + UDP in the cytosol. R02902_cytosol (EC 2.4.1.17), encoded by UGT2B11 or UGT1A8 or UGT1A4.
- 2 Retinal + 2.5 Oxygen + H2O → 2 Retinoate + 2 Hydrogen peroxide in the cytosol. R02125_cytosol (EC 1.2.3.1), encoded by AOX2 or AOX1.
- Phosphatidylcholine + Retinol → 2-Acyl-sn-glycero-3-phosphocholine + Retinyl ester in the cytosol. R08387_cytosol (EC 2.3.1.135), encoded by LRAT.
- Retinyl ester + H2O → 11-cis-Retinol + Fatty acid + H+ in the cytosol. R08388_cytosol (EC 3.1.1.64), encoded by RPE65.
- Palmitoyl-CoA + 11-cis-Retinol → CoA + 11-cis-Retinyl palmitate in the cytosol. R08381_cytosol (EC 2.3.1.20), encoded by MOGAT3 or DGAT2 or MOGAT1 or DGAT1.
- Palmitoylphosphatidylcholine + 11-cis-Retinol → 11-cis-Retinyl palmitate + 2-Acyl-sn-glycero-3-phosphocholine in the cytosol. R08389_cytosol (EC 2.3.1.135), encoded by LRAT.
- Oxygen + H+ + Retinol + 0.217391 Reduced adrenal ferredoxin → 2.23913 H2O + 1.19565 all-trans-3,4-Didehydroretinol in the cytosol. R11952_cytosol (EC 1.14.19.53), no gene assigned.
- Palmitoyl-CoA + 11-cis-Retinol → CoA + 11-cis-Retinyl palmitate in the mitochondrion. R08381_mitochondria (EC 2.3.1.20), encoded by DGAT2.
- Phosphatidylcholine + Retinol → 2-Acyl-sn-glycero-3-phosphocholine + Retinyl ester in the endoplasmic reticulum. R08387_endoplasmic reticulum (EC 2.3.1.135), encoded by LRAT.
- Retinyl ester + H2O → 11-cis-Retinol + Fatty acid + H+ in the endoplasmic reticulum. R08388_endoplasmic reticulum (EC 3.1.1.64), encoded by RPE65.
- Palmitoyl-CoA + 11-cis-Retinol → CoA + 11-cis-Retinyl palmitate in the endoplasmic reticulum. R08381_endoplasmic reticulum (EC 2.3.1.20), encoded by DGAT2 or AWAT2 or AWAT1 or DGAT1.
- Palmitoylphosphatidylcholine + 11-cis-Retinol → 11-cis-Retinyl palmitate + 2-Acyl-sn-glycero-3-phosphocholine in the endoplasmic reticulum. R08389_endoplasmic reticulum (EC 2.3.1.135), encoded by LRAT.
- 1.52632 H2O + 1.21053 Retinyl palmitate → 1.47368 Hexadecanoic acid + Retinol in the cytosol. R02368_cytosol, no gene assigned.
- Retinyl ester + H2O → 11-cis-Retinol + Fatty acid + H+ in the nucleus. R08388_nucleus (EC 3.1.1.64), encoded by RPE65.
- 9-cis-Retinol + NADP+ → 9-cis-Retinal + NADPH + H+ in the cytosol. R08383_cytosol (EC 1.1.1.300), encoded by DHRS3 or RDH12 or RDH8 or DHRS4.
- 9-cis-Retinal + Oxygen + H2O → 9-cis-Retinoic acid + Hydrogen peroxide in the cytosol. R08384_cytosol (EC 1.2.3.1), encoded by AOX2 or AOX1.
- 9-cis-Retinal + NAD+ + H2O → 9-cis-Retinoic acid + NADH + H+ in the cytosol. R08385_cytosol (EC 1.2.1.36), encoded by ALDH1A3 or ALDH1A2 or ALDH1A1.
- 9-cis-Retinol + NADP+ → 9-cis-Retinal + NADPH + H+ in the nucleus. R08383_nucleus (EC 1.1.1.300), encoded by DHRS4.
- 9-cis-Retinol + NADP+ → 9-cis-Retinal + NADPH + H+ in the mitochondrion. R08383_mitochondria (EC 1.1.1.300), encoded by DHRS4.
- 9-cis-Retinol + NADP+ → 9-cis-Retinal + NADPH + H+ in the compartment x. R08383_peroxisome (EC 1.1.1.300), encoded by DHRS4.
- 9-cis-Retinol + NADP+ → 9-cis-Retinal + NADPH + H+ in the endoplasmic reticulum. R08383_endoplasmic reticulum (EC 1.1.1.300), encoded by DHRS3 or RDH12 or DHRS4.
- beta-Carotene + Oxygen → 2 Retinal in the cytosol. R00032_cytosol (EC 1.13.11.63), encoded by BCO1.